Lipopolysaccharide biosynthesis in Liberibacter crescens (strain BT-1)
Subsystem of Path2Models BMID000000142436, a genome-scale metabolic model of Liberibacter crescens (strain BT-1). It holds 10 reactions and 9 genes.
The model assigns no subsystems; reactions are grouped by the KEGG pathway of their KEGG reaction, so a group may be only a fragment of its pathway. Arrows are two-way because the pipeline did not curate directions.

reaction | equation | compartment | EC | gene rule | PMID
R05146 | (KDO)2-(lauroyl)-lipid IVA + holo-[acyl-carrier protein] <-> a dodecanoyl-[acp] + (KDO)2-lipid IVA | intracellular | 2.3.1.- | B488_09710 | -
CMP-3-deoxy-D-manno-oct-2-ulosonate:(KDO)-lipid IVA 3-deoxy-D-manno-oct-2-ulosonate transferase | H(+) + CMP + (KDO)2-lipid IVA <-> (KDO)-lipid IVA + CMP-3-deoxy-D-manno-octulosonate | intracellular | 2.4.99.13 | B488_02330 | -
CTP:3-deoxy-D-manno-octulosonate cytidylyltransferase | H(+) + diphosphate(3-) + CMP-3-deoxy-D-manno-octulosonate <-> CTP(3-) + 3-deoxy-D-manno-octulosonate | intracellular | 2.7.7.38 | B488_00550 | -
CMP-3-deoxy-D-manno-oct-2-ulosonate:lipid IVA 3-deoxy-D-manno-oct-2-ulosonate transferase | H(+) + (KDO)-lipid IVA + CMP <-> lipid IVA(4-) + CMP-3-deoxy-D-manno-octulosonate | intracellular | 2.4.99.12 | B488_02330 | -
ATP:2,3,2',3'-tetrakis(3-hydroxytetradecanoyl)-D-glucosaminyl-beta-D-1,6-glucosaminyl-alpha-phosphate 4-O'-phosphotransferase | H(+) + lipid IVA(4-) + ADP <-> lipid A disaccharide + ATP | intracellular | 2.7.1.130 | B488_02350 | -
UDP-2,3-bis(3-hydroxytetradecanoyl)glucosamine:2,3-bis-(3-hydroxytetradecanoyl)-alpha-D-glucosaminyl-1-phosphate 2,3-bis(3-hydroxytetradecanoyl)-glucosaminyltransferase | H(+) + lipid A disaccharide + UDP <-> UDP-2,3-bis(3-hydroxytetradecanoyl)-D-glucosamine(2-) + lipid X(2-) | intracellular | 2.4.1.182 | B488_00520 | -
(3R)-3-hydroxymyristoyl-[acyl-carrier protein]:UDP-3-O-[(3R)-3-hydroxymyristoyl]-alpha-D-glucosamine N-acetyltransferase | UDP-2,3-bis(3-hydroxytetradecanoyl)-D-glucosamine(2-) + holo-[acyl-carrier protein] <-> (3R)-3-Hydroxytetradecanoyl-[acyl-carrier protein] + UDP-3-O-[(3R)-3-hydroxytetradecanoyl]-D-glucosamine(1-) | intracellular | 2.3.1.191 | B488_00480 | -
(R)-3-Hydroxytetradecanoly-[acyl-carrier-protein]:UDP-N-acetyl-glucosamine 3-O-(3-hydroxytetradecanoyl)transferase | UDP-3-O-[(3R)-3-hydroxytetradecanoyl]-N-acetyl-alpha-D-glucosamine + holo-[acyl-carrier protein] <-> (3R)-3-Hydroxytetradecanoyl-[acyl-carrier protein] + UDP-N-acetyl-alpha-D-glucosamine(2-) | intracellular | 2.3.1.129 | B488_00500 | -
UDP-3-O-[(3R)-3-hydroxymyristoyl]-N-acetylglucosamine amidohydrolase | H2O + UDP-3-O-[(3R)-3-hydroxytetradecanoyl]-N-acetyl-alpha-D-glucosamine <-> UDP-3-O-[(3R)-3-hydroxytetradecanoyl]-D-glucosamine(1-) + acetate | intracellular | 3.5.1.108 | B488_05980 | -
phosphoenolpyruvate:D-arabinose-5-phosphate C-(1-carboxyvinyl)transferase (phosphate-hydrolysing, 2-carboxy-2-oxoethyl-forming) | D-arabinose 5-phosphate + H2O + phosphoenolpyruvate <-> 8-phosphonato-3-deoxy-D-manno-oct-2-ulosonate(3-) + phosphate | intracellular | 2.5.1.55, 4.1.2.16 | B488_10980 | -

Genes: B488_00550, B488_02350, B488_00520, B488_09710, B488_02330, B488_10980, B488_00480, B488_05980, B488_00500